Glycerophospholipid metabolism - Salmonella enterica subsp. enterica serovar Typhimurium UK-1
KEGG pathway sej00564
Organism: Salmonella enterica subsp. enterica serovar Typhimurium UK-1 (Prokaryotes > Bacteria > Enterobacteria > Salmonella)
The steps and any description are KEGG's general ones. This genome's genes are matched to them by orthology.
Class: Metabolism > Lipid metabolism

Phosphatidylethanolamine (PE) biosynthesis, PA => PS => PE (module M00093, complete in this genome):
Step 1: Phosphatidate => CDP-diacylglycerol. CTP + Phosphatidate <=> Diphosphate + CDP-diacylglycerol (R01799, EC 2.7.7.41). Catalysed by phosphatidate cytidylyltransferase: cdsA (STMUK_0224).
Step 2: CDP-diacylglycerol => Phosphatidylserine. CDP-diacylglycerol + L-Serine <=> CMP + Phosphatidylserine (R01800, EC 2.7.8.8). Catalysed by CDP-diacylglycerol---serine O-phosphatidyltransferase: pssA (STMUK_2688).
Step 3: Phosphatidylserine => Phosphatidylethanolamine. Phosphatidylserine <=> Phosphatidylethanolamine + CO2 (R02055, EC 4.1.1.65). Catalysed by phosphatidylserine decarboxylase: psd (STMUK_4333).

Further reactions:
  1,2-Diacyl-sn-glycerol => Phosphatidate. ATP + 1,2-Diacyl-sn-glycerol <=> ADP + Phosphatidate (R02240, EC 2.7.1.107). Catalysed by diacylglycerol kinase (ATP): dgkA (STMUK_4221).
  Phosphatidylcholine => 1-Acyl-sn-glycero-3-phosphocholine. Phosphatidylcholine + H2O <=> 1-Acyl-sn-glycero-3-phosphocholine + Fatty acid (R01315, EC 3.1.1.4). Catalysed by phospholipase A1/A2: pldA (STMUK_3942).
  Phosphatidylcholine => 2-Acyl-sn-glycero-3-phosphocholine. Phosphatidylcholine + H2O <=> 2-Acyl-sn-glycero-3-phosphocholine + Fatty acid (R01316, EC 3.1.1.32). Catalysed by phospholipase A1/A2: pldA.
  sn-Glycero-3-phosphocholine => sn-Glycerol 3-phosphate + Choline. sn-Glycero-3-phosphocholine + H2O <=> Choline + sn-Glycerol 3-phosphate (R01030, EC 3.1.4.46). Catalysed by glycerophosphoryl diester phosphodiesterase: ugpQ (STMUK_3538), glpQ (STMUK_2312).
  sn-Glycerol 3-phosphate <=> Glycerone phosphate. sn-Glycerol 3-phosphate + NAD+ <=> Glycerone phosphate + NADH + H+ (R00842, EC 1.1.1.94). Catalysed by glycerol-3-phosphate dehydrogenase (NAD(P)+): gpsA (STMUK_3686).
  1-Acyl-sn-glycerol 3-phosphate => Phosphatidate. Phosphatidate + CoA <=> 1-Acyl-sn-glycerol 3-phosphate + Acyl-CoA (R02241, EC 2.3.1.51). Catalysed by 1-acyl-sn-glycerol-3-phosphate acyltransferase: plsC (STMUK_3162).
  sn-Glycerol 3-phosphate <=> Glycerone phosphate. sn-Glycerol 3-phosphate + NADP+ <=> Glycerone phosphate + NADPH + H+ (R00844, EC 1.1.1.94). Catalysed by glycerol-3-phosphate dehydrogenase (NAD(P)+): gpsA.
  sn-Glycerol 3-phosphate <=> Glycerone phosphate. sn-Glycerol 3-phosphate + FAD <=> Glycerone phosphate + FADH2 (R00848, EC 1.1.5.3). Catalysed by glycerol-3-phosphate dehydrogenase: glpD (STMUK_3511), glpA (STMUK_2314); glycerol-3-phosphate dehydrogenase subunit B: glpB (STMUK_2315); glycerol-3-phosphate dehydrogenase subunit C: glpC (STMUK_2316).
  sn-Glycerol 3-phosphate => 1-Acyl-sn-glycerol 3-phosphate. sn-Glycerol 3-phosphate + Acyl-CoA <=> 1-Acyl-sn-glycerol 3-phosphate + CoA (R00851, EC 2.3.1.15). Catalysed by glycerol-3-phosphate O-acyltransferase: plsB (STMUK_4220).
  sn-Glycerol 3-phosphate => 1-Acyl-sn-glycerol 3-phosphate. Acyl phosphate + sn-Glycerol 3-phosphate <=> 1-Acyl-sn-glycerol 3-phosphate + Orthophosphate (R12241, EC 2.3.1.275). Catalysed by acyl phosphate:glycerol-3-phosphate acyltransferase: ygiH (STMUK_3196).
  Phosphatidylserine => 2-Acyl-sn-glycero-3-phosphoserine. Phosphatidylserine + H2O <=> 2-Acyl-sn-glycero-3-phosphoserine + Fatty acid (R04034, EC 3.1.1.32). Catalysed by phospholipase A1/A2: pldA.
  Ethanolamine <=> Acetaldehyde. Ethanolamine <=> Acetaldehyde + Ammonia (R00749, EC 4.3.1.7). Catalysed by ethanolamine ammonia-lyase large subunit: eutB (STMUK_2490); ethanolamine ammonia-lyase small subunit: eutC (STMUK_2489); ethanolamine utilization protein EutA: eutA (STMUK_2491).
  Phosphatidylethanolamine => 1-Acyl-sn-glycero-3-phosphoethanolamine. Phosphatidylethanolamine + H2O <=> 1-Acyl-sn-glycero-3-phosphoethanolamine + Fatty acid (R02053, EC 3.1.1.4). Catalysed by phospholipase A1/A2: pldA.
  sn-Glycero-3-phosphoethanolamine => Ethanolamine + sn-Glycerol 3-phosphate. sn-Glycero-3-phosphoethanolamine + H2O <=> Ethanolamine + sn-Glycerol 3-phosphate (R01470, EC 3.1.4.46). Catalysed by glycerophosphoryl diester phosphodiesterase: ugpQ, glpQ.
  Phosphatidylethanolamine => 2-Acyl-sn-glycero-3-phosphoethanolamine. Phosphatidylethanolamine + H2O <=> 2-Acyl-sn-glycero-3-phosphoethanolamine + Fatty acid (R02054, EC 3.1.1.32). Catalysed by phospholipase A1/A2: pldA.
  2-Acyl-sn-glycero-3-phosphoethanolamine => Phosphatidylethanolamine. Acyl-[acyl-carrier protein] + 2-Acyl-sn-glycero-3-phosphoethanolamine <=> Acyl-carrier protein + Phosphatidylethanolamine (R04864, EC 2.3.1.40). Catalysed by acyl-[acyl-carrier-protein]-phospholipid O-acyltransferase / long-chain-fatty-acid--[acyl-carrier-protein] ligase: aas (STMUK_2998).
  CDP-diacylglycerol => Phosphatidate. CDP-diacylglycerol + H2O <=> CMP + Phosphatidate (R01797, EC 3.6.1.26). Catalysed by CDP-diacylglycerol pyrophosphatase: ushB (STMUK_4049).
  CDP-diacylglycerol => Phosphatidylglycerophosphate. CDP-diacylglycerol + sn-Glycerol 3-phosphate <=> CMP + Phosphatidylglycerophosphate (R01801, EC 2.7.8.5). Catalysed by CDP-diacylglycerol---glycerol-3-phosphate 3-phosphatidyltransferase: pgsA (STMUK_1924).
  Phosphatidylglycerophosphate => Phosphatidylglycerol. Phosphatidylglycerophosphate + H2O <=> Phosphatidylglycerol + Orthophosphate (R02029, EC 3.1.3.27). Catalysed by phosphatidylglycerophosphatase A: pgpA (STMUK_0426); phosphatidylglycerophosphatase B: pgpB (STMUK_1681); phosphatidylglycerophosphatase C: yfhB (STMUK_2601).
  Phosphatidylglycerol => Cardiolipin. 2 Phosphatidylglycerol <=> Cardiolipin + Glycerol (R07390, EC 2.7.8.-). Catalysed by cardiolipin synthase A/B: cls (STMUK_1712), ybhO (STMUK_0817).
  Phosphatidylglycerol => Cardiolipin. Phosphatidylglycerol + Phosphatidylethanolamine <=> Cardiolipin + Ethanolamine (R11062, EC 2.7.8.-). Catalysed by cardiolipin synthase C: ymdC (STMUK_1116).

Other genes on the map:
  pldB (STMUK_3946): lysophospholipase L2 [K01048; EC 3.1.1.5]

Modules complete in this genome:
  Phosphatidylethanolamine (PE) biosynthesis, PA => PS => PE (M00093)
